A KEGG organism pathway
Organism: Natrarchaeobaculum sulfurireducens AArc1 (Prokaryotes > Archaea > Methanobacteriota > Natrarchaeobaculum)
Projected from a reference pathway through KEGG orthologs, so not all of it need apply to this organism.

[Reactions]
- 7-Methyl-3-oxo-6-octenoyl-CoA => 5-Methylhex-4-enoyl-CoA. 7-Methyl-3-oxo-6-octenoyl-CoA + CoA <=> 5-Methylhex-4-enoyl-CoA + Acetyl-CoA (R08091, EC 2.3.1.16). Catalysed by acetyl-CoA acyltransferase: AArc1_0972, AArc1_3254, AArc1_5058.
- 5-Methyl-3-oxo-4-hexenoyl-CoA => 3-Methylcrotonyl-CoA. 5-Methyl-3-oxo-4-hexenoyl-CoA + CoA <=> 3-Methylcrotonyl-CoA + Acetyl-CoA (R08095, EC 2.3.1.16). Catalysed by acetyl-CoA acyltransferase: AArc1_0972, AArc1_3254, AArc1_5058.
- Links (R)-(+)-Citronellal and Citronellate. (R)-(+)-Citronellal + NAD+ + H2O <=> Citronellate + NADH + H+ (R08087, EC 1.2.1.-). Catalysed by citronellol/citronellal dehydrogenase: AArc1_1550.
- Links (S)-(-)-Citronellal and Citronellate. (S)-(-)-Citronellal + NAD+ + H2O <=> Citronellate + NADH + H+ (R08096, EC 1.2.1.-). Catalysed by citronellol/citronellal dehydrogenase: AArc1_1550.
- Links beta-Citronellol and (R)-(+)-Citronellal. beta-Citronellol + NAD+ <=> (R)-(+)-Citronellal + NADH + H+ (R10125, EC 1.1.1.-). Catalysed by citronellol/citronellal dehydrogenase: AArc1_1550.
- Links (-)-Citronellol and (S)-(-)-Citronellal. (-)-Citronellol + NAD+ <=> (S)-(-)-Citronellal + NADH + H+ (R10126, EC 1.1.1.-). Catalysed by citronellol/citronellal dehydrogenase: AArc1_1550.

Name of this pathway: Pinene, camphor and geraniol degradation - Natrarchaeobaculum sulfurireducens AArc1
KEGG pathway nan00907
Class: Metabolism > Metabolism of terpenoids and polyketides
